Pathway: Sulfur cycle - Thermotoga petrophila RKU-1
KEGG pathway tpt01320
Organism: Thermotoga petrophila RKU-1 (Prokaryotes > Bacteria > Thermotogota > Thermotoga)
Derived from the reference map by orthology, which does not show that the pathway is active here.
Class: Pathway map

Sulfur is one of the six most common chemical elements CHNOPS that constitute living organisms. This map shows a biogeochemical cycle of sulfur compounds and how different microorganisms are responsible for chemical transformations under different environments including atmospheric, hydrospheric and lithospheric environments. Details of chemical reactions and responsible enzymes are shown in map00920 for Sulfur metabolism. Here chemical transformations are represented by KEGG modules, including sulfur reduction from elemental sulfur to hydrogen sulfide by sulfur-reducing bacteria and archaea, sulfide oxidation from hydrogen sulfide to elemental sulfur by sulfur-oxidizing phototrophs, sulfur oxidataion from thiosulfate to sulfate by sulfur-oxidizing chemotrophs, dissimilatory sulfate reduction by sulfate-reducing bacteria and archaea, and assimilatory sulfate reduction by both prokaryotes and eukaryotes excluding animals.

Reactions:
* 3'-Phosphoadenylyl sulfate => Sulfite. Thioredoxin + 3'-Phosphoadenylyl sulfate <=> Thioredoxin disulfide + Sulfite + Adenosine 3',5'-bisphosphate (R02021, EC 1.8.4.8). Catalysed by phosphoadenosine phosphosulfate reductase: Tpet_1751.
* Hydrogen sulfide => L-Cysteine. O-Acetyl-L-serine + Hydrogen sulfide <=> L-Cysteine + Acetate (R00897, EC 2.5.1.47). Catalysed by cysteine synthase: Tpet_0266.

Modules complete in this genome:
* Cysteine biosynthesis, serine => cysteine (M00021)
